filtered-Reactions.tbl (DriesClose/Validation-PaRMMoSaHN): Rubisco shunt
Organism: an organism or community that the file does not name
21 reactions and 8 genes.

1. 2-phospho-D-glycerate hydro-lyase (phosphoenolpyruvate-forming), EC 4.2.1.11
   2-Phospho-D-glycerate ⇌ H2O + Phosphoenolpyruvate  (cytosol)
   Genes: BCPNCO_03815

2. ATP:pyruvate 2-O-phosphotransferase, EC 2.7.1.40
   H+ + ADP + Phosphoenolpyruvate → Pyruvate + ATP  (cytosol)
   Genes: BCPNCO_02830 or BCPNCO_05470

3. GTP:pyruvate 2-O-phosphotransferase, EC 2.7.1.40
   H+ + Phosphoenolpyruvate + GDP → Pyruvate + GTP  (cytosol)
   Genes: BCPNCO_02830 or BCPNCO_05470

4. CTP:pyruvate 2-O-phosphotransferase, EC 2.7.1.40
   H+ + Phosphoenolpyruvate + CDP → Pyruvate + CTP  (cytosol)
   Genes: BCPNCO_02830 or BCPNCO_05470

5. UTP:pyruvate 2-O-phosphotransferase, EC 2.7.1.40
   H+ + UDP + Phosphoenolpyruvate → Pyruvate + UTP  (cytosol)
   Genes: BCPNCO_02830 or BCPNCO_05470

6. ITP:pyruvate 2-O-phosphotransferase, EC 2.7.1.40
   H+ + Phosphoenolpyruvate + IDP → Pyruvate + ITP  (cytosol)
   Genes: BCPNCO_02830 or BCPNCO_05470

7. dATP:pyruvate 2-O-phosphotransferase, EC 2.7.1.40
   H+ + Phosphoenolpyruvate + dADP → Pyruvate + dATP  (cytosol)
   Genes: BCPNCO_02830 or BCPNCO_05470

8. dGTP:pyruvate 2-O-phosphotransferase, EC 2.7.1.40
   H+ + Phosphoenolpyruvate + dGDP → Pyruvate + dGTP  (cytosol)
   Genes: BCPNCO_02830 or BCPNCO_05470

9. NTP:pyruvate O2-phosphotransferase, EC 2.7.1.40
   H+ + Phosphoenolpyruvate + NDP → Pyruvate + NTP  (cytosol)
   Genes: BCPNCO_02830 or BCPNCO_05470

10. 2-Phospho-D-glycerate 2,3-phosphomutase, EC 5.4.2.12
   2-Phospho-D-glycerate ⇌ 3-Phosphoglycerate  (cytosol)
   Genes: BCPNCO_03810 or BCPNCO_14045

11. 3-Phospho-D-erythronate hydro-lyase, EC 4.2.1.11
   3-Phospho-D-erythronate ⇌ H2O + Phosphoenol-4-deoxy-3-tetrulosonate  (cytosol)
   Genes: BCPNCO_03815

12. D-Fructose 6-phosphate:D-glyceraldehyde-3-phosphate glycolaldehyde transferase, EC 2.2.1.1
   D-fructose-6-phosphate + Glyceraldehyde3-phosphate ⇌ D-Xylulose5-phosphate + D-Erythrose4-phosphate  (cytosol)
   Genes: BCPNCO_04985 or BCPNCO_07055

13. Sedoheptulose-7-phosphate:D-glyceraldehyde-3-phosphate glycolaldehyde transferase, EC 2.2.1.1
   Glyceraldehyde3-phosphate + Sedoheptulose7-phosphate ⇌ ribose-5-phosphate + D-Xylulose5-phosphate  (cytosol)
   Genes: BCPNCO_04985 or BCPNCO_07055

14. sedoheptulose-7-phosphate:D-glyceraldehyde-3-phosphate glycolaldehydetransferase, EC 2.2.1.1
   ribose-5-phosphate + Aminofructose 6-phosphate ⇌ Sedoheptulose7-phosphate + Iminoerythrose 4-phosphate  (cytosol)
   Genes: BCPNCO_04985 or BCPNCO_07055

15. sedoheptulose-7-phosphate:D-glyceraldehyde-3-phosphate glyceronetransferase, EC 2.2.1.2
   Glyceraldehyde3-phosphate + Sedoheptulose7-phosphate ⇌ D-fructose-6-phosphate + D-Erythrose4-phosphate  (cytosol)
   Genes: BCPNCO_07050

16. beta-D-Fructose 6-phosphate:D-glyceraldehyde-3-phosphate glycolaldehyde transferase, EC 2.2.1.1
   Glyceraldehyde3-phosphate + 6-O-phosphonato-beta-D-fructofuranose ⇌ D-Xylulose5-phosphate + D-Erythrose4-phosphate  (cytosol)
   Genes: BCPNCO_04985 or BCPNCO_07055

17. D-xylulose-5-phosphate:thiamin diphosphate glycolaldehydetransferase, EC 2.2.1.1
   TPP + D-Xylulose5-phosphate ⇌ Glyceraldehyde3-phosphate + 2-(1,2-Dihydroxyethyl)-TPP  (cytosol)
   Genes: BCPNCO_04985 or BCPNCO_07055

18. Sedoheptulose-7-phosphate:D-glyceraldehyde-3-phosphate glycolaldehyde transferase, EC 2.2.1.1
   Glyceraldehyde3-phosphate + Sedoheptulose7-phosphate ⇌ D-Xylulose5-phosphate + alpha-D-Ribose 5-phosphate  (cytosol)
   Genes: BCPNCO_04985 or BCPNCO_07055

19. sedoheptulose-7-phosphate:D-glyceraldehyde-3-phosphate glycolaldehydetransferase, EC 2.2.1.1
   Aminofructose 6-phosphate + alpha-D-Ribose 5-phosphate ⇌ Sedoheptulose7-phosphate + Iminoerythrose 4-phosphate  (cytosol)
   Genes: BCPNCO_04985 or BCPNCO_07055

20. D-Sedoheptulose-7-phosphate:thiamin diphosphate glycolaldehydetransferase, EC 2.2.1.1
   TPP + Sedoheptulose7-phosphate ⇌ ribose-5-phosphate + 2-(1,2-Dihydroxyethyl)-TPP  (cytosol)
   Genes: BCPNCO_04985 or BCPNCO_07055

21. D-Sedoheptulose-7-phosphate:thiamin diphosphate glycolaldehydetransferase, EC 2.2.1.1
   TPP + Sedoheptulose7-phosphate ⇌ 2-(1,2-Dihydroxyethyl)-TPP + alpha-D-Ribose 5-phosphate  (cytosol)
   Genes: BCPNCO_04985 or BCPNCO_07055